# Cardiolipin Biosynthesis CL(i-16:0/i-16:0/17:0/i-19:0) (PW546057)

Organism: Mus musculus
Category: Metabolic
Propagated by homology from PW466572

## Summary
Cardiolipin (CL) is an important component of the inner mitochondrial membrane where it constitutes about 20% of the total lipid composition. It is essential for the optimal function of numerous enzymes that are involved in mitochondrial energy metabolism (Wikipedia). Cardiolipin biosynthesis occurs mainly in the mitochondria, but there also exists an alternative synthesis route for CDP-diacylglycerol that takes place in the endoplasmic reticulum. This second route may supplement this pathway. All membrane-localized enzymes are coloured dark green in the image. First, dihydroxyacetone phosphate (or glycerone phosphate) from glycolysis is used by the cytosolic enzyme glycerol-3-phosphate dehydrogenase [NAD(+)] to synthesize sn-glycerol 3-phosphate. Second, the mitochondrial outer membrane enzyme glycerol-3-phosphate acyltransferase esterifies an acyl-group to the sn-1 position of sn-glycerol 3-phosphate to form 1-acyl-sn-glycerol 3-phosphate (lysophosphatidic acid or LPA). Third, the enzyme 1-acyl-sn-glycerol-3-phosphate acyltransferase converts LPA into phosphatidic acid (PA or 1,2-diacyl-sn-glycerol 3-phosphate) by esterifying an acyl-group to the sn-2 position of the glycerol backbone. PA is then transferred to the inner mitochondrial membrane to continue cardiolipin synthesis. Fourth, magnesium-dependent phosphatidate cytidylyltransferase catalyzes the conversion of PA into CDP-diacylglycerol. Fifth, CDP-diacylglycerol--glycerol-3-phosphate 3-phosphatidyltransferase synthesizes phosphatidylglycerophosphate (PGP). Sixth, phosphatidylglycerophosphatase and protein-tyrosine phosphatase dephosphorylates PGP to form phosphatidylglycerol (PG). Last, cardiolipin synthase catalyzes the synthesis of cardiolipin by transferring a phosphatidyl group from a second CDP-diacylglycerol to PG. It requires a divalent metal cation cofactor.

## Reactions among these elements
1. Dihydroxyacetone phosphate + NADH => Glycerol 3-phosphate + NAD; catalyst: Glycerol-3-phosphate dehydrogenase [NAD(+)], cytoplasmic (Gpd1)

## Proteins
Glycerol-3-phosphate dehydrogenase [NAD(+)], cytoplasmic (Gpd1, P13707); Glycerol-3-phosphate dehydrogenase [NAD(+)], cytoplasmic (Gpd1, Q5DTS5); 1-Acyl-sn-glycerol-3-phosphate acyltransferase epsilon (Agpat5, Q9D1E8); 1-acyl-sn-glycerol-3-phosphate acyltransferase epsilon (Agpat5, Q8CGN6); Phosphatidate cytidylyltransferase 2 (Cds2, Q99L43); Phosphatidate cytidylyltransferase 2 (Cds2, Q6NSU1); CDP-diacylglycerol--glycerol-3-phosphate 3-phosphatidyltransferase, mitochondrial (Pgs1, Q8BHF7); CDP-diacylglycerol--glycerol-3-phosphate 3-phosphatidyltransferase, mitochondrial (Pgs1, Q8R4R7); Phosphatidylglycerophosphatase and protein-tyrosine phosphatase 1 (Ptpmt1, Q66GT5); Phosphatidylglycerophosphatase and protein-tyrosine phosphatase 1 (Ptpmt1, Q9D622); Glycerol-3-phosphate acyltransferase; Cardiolipin synthase

## Genes in the diagram
Gpam, Crls1

## Metabolites
CDP-DG(i-16:0/i-16:0); Coenzyme A; Cytidine monophosphate; Cytidine triphosphate; Dihydroxyacetone phosphate; Glycerol 3-phosphate; Hydrogen Ion; Isohexadecanoyl-CoA; NAD; NADH; PG(16:0/16:0); Phosphate; Pyrophosphate; Water